Model Exported from COBRA Toolbox (jensenlab/BacterAI): Reactions with no subsystem
Organism: an organism or community that the file does not name
46 reactions and 46 genes.

- H+ + L-Malate | (S)-Malate => CO2 + L-Lactate in the cytosol. R11074 (EC 4.1.1.101), encoded by SMU_137.
- H2O + L-Asparaginyl-tRNA(Asn) => H+ + L-Asparagine + tRNA(Asn) in the cytosol. R04238 (EC 3.1.1.29), encoded by SMU_07.
- 33.129 H2O + 28.329 ATP + 0.0002 NAD + 0.0002 NADP + 0.0002 CoA + 1e-05 FAD + 1e-05 Pyridoxal phosphate + 1e-05 S-Adenosyl-L-methionine + 0.155 L-Glutamate + 0.758 UDP-glucose + 0.152 Glycine + 0.181 L-Alanine + 0.293 UDP-N-acetylglucosamine + 4.918 GTP + 0.18 L-Lysine + 0.137 L-Aspartate + 0.129 UDP-galactose + 1e-05 FMN + 0.095 L-Arginine + 0.047 CTP + 0.099 L-Glutamine + 0.153 L-Serine + 1e-05 Thiamine diphosphate + 0.051 L-Methionine + 0.087 UTP + 0.021 L-Tryptophan + 0.116 L-Phenylalanine + 0.094 L-Tyrosine + 0.014 L-Cysteine + 1e-05 Tetrahydrofolate + 0.246 L-Leucine + 0.019 dATP + 0.158 D-Alanine + 0.048 L-Histidine + 0.077 L-Proline + 0.118 L-Asparagine + 0.16 L-Valine + 0.136 L-Threonine + 0.0002 Chorismate + 0.011 dGTP + 1e-05 Mg + 0.00079 Phosphatidylglycerol + 0.188 L-Isoleucine + 0.011 dCTP + 0.019 TTP + 1e-05 Pyridoxine phosphate + 1e-05 Pyridoxamine phosphate + 0.009 dTDPglucose + 0.017 UDP-N-acetyl-D-mannosamine + 0.008 N-Formylmethionyl-tRNA + 0.172 dTDP-rhamnose + 1e-05 Tetrahydropteroyltri-L-glutamate + 0.0002 Bactoprenyl diphosphate + 0.146 Lys-type peptidoglycan + 1.8e-05 Cardiolipin + 0.00013 Glycerophosphoglycoglycerolipid => 28.242 ADP + 33.1 Phosphate + 0.3401 PPi + 4.86 GDP + 33.1 H+ in the cytosol. bio00001, no gene assigned.
- ATP + D-Fructose => ADP + H+ + D-fructose-6-phosphate in the cytosol. ATP:D-fructose 6-phosphotransferase (EC 2.7.1.4), encoded by SMU_1840.
- D-mannose-6-phosphate <=> D-fructose-6-phosphate in the cytosol. D-Mannose-6-phosphate ketol-isomerase (EC 5.3.1.8), encoded by SMU_1839.
- NAD + D-mannitol-1-phosphate <=> NADH + H+ + D-fructose-6-phosphate in the cytosol. D-Mannitol-1-phosphate:NAD+ 5-oxidoreductase (EC 1.1.1.17), encoded by SMU_1182.
- D-fructose-6-phosphate <=> D-glucose-6-phosphate in the cytosol. D-Glucose-6-phosphate ketol-isomerase (EC 5.3.1.9), encoded by SMU_307.
- H2O + cellobiose 6-phoshate => D-Glucose + D-glucose-6-phosphate in the cytosol. 6-Phospho-beta-D-glucosyl-(1,4)-D-gluxose glucohydrolase (EC 3.2.1.86), encoded by SMU_1102 or SMU_1601 or SMU_985.
- H2O + 2 NAD + L-Histidinol <=> 2 NADH + 3 H+ + L-Histidine in the cytosol. L-Histidinol:NAD+ oxidoreductase (EC 1.1.1.23), encoded by SMU_1270.
- 2-Isopropylmalate <=> 3-Isopropylmalate in the cytosol. 3-isopropylmalate dehydratase (EC 4.2.1.33), encoded by SMU_1381 and SMU_1382.
- H2O + Undecaprenylphosphate => Phosphate + Undecaprenol in the cytosol. udcpp hydrolysis, no gene assigned.
- H2O + Dextran(n=3) => D-Glucose + Dextran(n=2) in the cytosol. R11309 (EC 3.2.1.70, 3.2.1.11), encoded by SMU_883 or SMU_2042.
- H2O + Maltodextrin => 2 Maltose in the cytosol. R11262 (EC 3.2.1.1), encoded by SMU_1590.
- Phosphoenolpyruvate + H+ + CDP => Pyruvate + CTP in the cytosol. CTP:pyruvate O2-phosphotransferase (EC 2.7.1.40), encoded by SMU_1190.
- Formate + CTP + H+ => H2O + CO2 + dCTP in the cytosol. R11636 (EC 1.1.98.6), encoded by SMU_2074.
- UDP + Phosphoenolpyruvate + H+ => Pyruvate + UTP in the cytosol. UTP:pyruvate O2-phosphotransferase (EC 2.7.1.40), encoded by SMU_1190.
- Formate + UTP + H+ => H2O + CO2 + dUTP in the cytosol. R11635 (EC 1.1.98.6), encoded by SMU_2074.
- GTP + Formate + H+ => H2O + CO2 + dGTP in the cytosol. R11633 (EC 1.1.98.6), encoded by SMU_2074.
- ATP + Formate + H+ => H2O + CO2 + dATP in the cytosol. R11634 (EC 1.1.98.6), encoded by SMU_2074.
- Phosphoenolpyruvate + Protein histidine => Pyruvate + Protein N-pros-phosphohistidine in the cytosol. Phosphoenolpyruvate:protein-L-histidine N-pros-phosphotransferase (EC 2.7.3.9), encoded by SMU_675 and SMU_674 and SMU_754.
- Undecaprenyl-diphospho-N-acetylmuramoyl-(N-acetylglucosamine)-L-alanyl-gamma-D-glutamyl-L-lysyl-(L-alanyl-L-alanyl)-D-alanyl-D-alanine => Bactoprenyl diphosphate + Lys-type peptidoglycan in the cytosol. PG(lys type), encoded by (SMU_1949 or SMU_1991 or SMU_467) and (SMU_253 or SMU_75) and (SMU_455 or SMU_597).
- Phosphate + H+ + N-Carbamoylputrescine <=> Putrescine + Carbamoylphosphate in the cytosol. Carbamoyl-phosphate:putrescine carbamoyltransferase (EC 2.1.3.6), encoded by SMU_262.
- H2O + Adenosine 3-5-bisphosphate => Phosphate + AMP in the cytosol. Adenosine 3',5'-bisphosphate 3'(2')-phosphohydrolase (EC 3.1.3.7), encoded by SMU_1297.
- Citrate => Acetate + Oxaloacetate in the cytosol. Citrate oxaloacetate-lyase ((pro-3S)-CH2COO- -->acetate), encoded by SMU_1021 and SMU_1020.
- NADPH + Oxidized ferredoxin => NADP + H+ + Reduced ferredoxin in the cytosol. Ferredoxin:NADP+ oxidoreductase (EC 1.18.1.2), encoded by SMU_869.
- NADH + Oxygen + H+ => NAD + Hydrogen peroxide in the cytosol. NADH:oxygen oxidoreductase (EC 1.6.3.3), encoded by SMU_765.
- 2 NADH + Oxygen + 2 H+ => 2 H2O + 2 NAD in the cytosol. rxn13771 (EC 1.6.3.4), encoded by SMU_1117.
- 0.075 Stearoyl-[acyl-carrier protein] + 0.184 Myristoyl-ACP + 0.064 (2E)-Hexadecenoyl-[acp] + 0.535 hexadecanoyl-acp + 0.143 (2E)-Octadecenoyl-[acp] => Acyl-ACP in the cytosol. FA acyl-ACP, no gene assigned.
- Phosphate + H+ + Acyl-ACP <=> Acyl-carrier protein + Acyl phosphate in the cytosol. R12240 (EC 2.3.1.274), encoded by SMU_26.
- Glycerol-3-phosphate + Acyl phosphate => Phosphate + H+ + 1-Acyl-sn-glycerol 3-phosphate in the cytosol. R12241 (EC 2.3.1.275), encoded by SMU_1211.
- H+ + Acyl-ACP + 1-Acyl-sn-glycerol 3-phosphate => Acyl-carrier protein + 1,2-diacyl-sn-glycerol 3-phosphate in the cytosol. acyl-ACP:1-acyl-sn-glycerol-3-phosphate 2-O-acyltransferase (EC 2.3.1.51), encoded by SMU_624.
- apo-ACP <=> in the cytosol. ACP_sink, encoded by SMU_1743 or SMU_27.
- Oxidized ferredoxin <=> in the cytosol. fdxox_sink, encoded by SMU_694c.
- Reduced thioredoxin <=> in the cytosol. trdrd_sink, encoded by SMU_1169c or SMU_1869 or SMU_1971c.
- <=> Acetate + Sodium (Na+) in the extracellular space. ac_exch, no gene assigned.
- <=> H2CO3 + Sodium (Na+) in the extracellular space. NaBic_exch, no gene assigned.
- <=> Phosphate + Sodium (Na+) in the extracellular space. NaPi_exch, no gene assigned.
- <=> Pyridoxal + Pyridoxine + Pyridoxamine in the extracellular space. pydx_pydam_exch, no gene assigned.
- <=> Nitrate + Fe2+ in the extracellular space. FeNO3_exch, no gene assigned.
- <=> Sulfate + Mg in the extracellular space. MgSO4_exch, no gene assigned.
- <=> Mn2+ + Sulfate in the extracellular space. MnSO4_exch, no gene assigned.
- <=> Calcium + Chloride in the extracellular space. CaCl2_exch, no gene assigned.
- <=> Phosphate + Potassium in the extracellular space. KPi_exch, no gene assigned.
- UDP-glucose + 1,2-Diacyl-3-O-(alpha-D-glucopyranosyl)-sn-glycerol => UDP + alpha-Kojibiosyldiacylglycerol in the cytosol. UDP-glucose:1,2-diacyl-3-O-(alpha-D-glucopyranosyl)-sn-glycerol (EC 2.4.1.208), encoded by SMU_1589c.
- Phosphatidylglycerol + alpha-Kojibiosyldiacylglycerol <=> 1,2-Diacyl-sn-glycerol + Glycerophosphoglycoglycerolipid in the cytosol. R10849 (EC 2.7.8.20), encoded by SMU_775c.
- UDP-glucose + 1,2-Diacyl-sn-glycerol => UDP + 1,2-Diacyl-3-O-(alpha-D-glucopyranosyl)-sn-glycerol in the cytosol. R10850 (EC 2.4.1.337), encoded by SMU_1588c.